One subsystem of EMBL GEMs Thiobacillus denitrificans DSM 12475, a genome-scale metabolic model of Thiobacillus denitrificans DSM 12475: 4 reactions and 4 genes.
The model file names no subsystems; reactions are grouped by the subsystem or pathway that their identifiers have in BiGG, VMH, KEGG or MetaCyc, so a group may be only a fragment of its pathway.

reaction | equation | compartment | EC | gene rule | PMID
Malic enzyme (NAD) | L-Malate + Nicotinamide adenine dinucleotide => CO2 + Nicotinamide adenine dinucleotide - reduced + Pyruvate | cytosol | 1.1.1.39 | WP_026177339.1 | -
Inorganic diphosphatase | H2O + Diphosphate => H+ + 2 Phosphate | cytosol | 3.6.1.1 | WP_018077512.1 or WP_018078686.1 | -
Inorganic triphosphatase | H2O + Inorganic triphosphate => H+ + Phosphate + Diphosphate | cytosol | 3.6.1.25 | WP_018077512.1 | -
Phosphoenolpyruvate carboxylase | CO2 + H2O + Phosphoenolpyruvate => H+ + Oxaloacetate + Phosphate | cytosol | 4.1.1.31 | WP_018077676.1 | -

Genes: WP_026177339.1, WP_018077512.1, WP_018078686.1, WP_018077676.1

Subsystem: Anaplerotic Reactions